Glyoxylate and dicarboxylate metabolism in an organism or community that the file does not name
Subsystem of GCF_964063355.1_Latilactobacillus_curvatus_CIRM-BIA2781_protein_gapfilled_noO2_appliedMedium (Shinzen31/models_gapfilled), a genome-scale metabolic model of an organism or community that the file does not name. It holds 3 reactions and 2 genes.
The model file names no subsystems; reactions are grouped by the subsystem or pathway that their identifiers have in BiGG, VMH, KEGG or MetaCyc, so a group may be only a fragment of its pathway.

1. (R)-Glycerate:NADP+ oxidoreductase, EC 1.1.1.60
   Glycerate + NADP <-> Tartronate semialdehyde + NADPH + H+  (cytosol)
   Genes: WP_039099033.1

2. (R)-Glycerate:NAD+ oxidoreductase, EC 1.1.1.60
   NAD + Glycerate <-> NADH + H+ + Tartronate semialdehyde  (cytosol)
   Genes: WP_039099033.1

3. 2-Phosphoglycolate phosphohydrolase, EC 3.1.3.18
   2-Phosphoglycolate + H2O -> Glycolate + Phosphate  (cytosol)
   Genes: WP_148484856.1